Path2Models BMID000000141589: Novobiocin biosynthesis
Organism: Bartonella clarridgeiae (strain CIP 104772 / 73)
1 reaction and 1 gene.
The model assigns no subsystems; reactions are grouped by the KEGG pathway of their KEGG reaction, so a group may be only a fragment of its pathway. Arrows are two-way because the pipeline did not curate directions.

1. L-tyrosine:2-oxoglutarate aminotransferase, EC 2.6.1.1, 2.6.1.5, 2.6.1.57, 2.6.1.9
   2-oxoglutarate + L-tyrosine zwitterion ⇌ 3-(4-hydroxyphenyl)pyruvate + L-glutamate  (intracellular)
   Genes: BARCL_0344
   KEGG R00734